Pathway: One carbon pool by folate - Buchnera aphidicola (Aphis glycines)
KEGG pathway baph00670
Organism: Buchnera aphidicola (Aphis glycines) (Prokaryotes > Bacteria > Enterobacteria > Buchnera)
Projected from a reference pathway through KEGG orthologs, so not all of it need apply to this organism.
Class: Metabolism > Metabolism of cofactors and vitamins

C1-unit interconversion, prokaryotes (module M00140, partly present):
1. Tetrahydrofolate <=> 5,10-Methylenetetrahydrofolate. 5,10-Methylenetetrahydrofolate + Glycine + H2O <=> Tetrahydrofolate + L-Serine (R00945, EC 2.1.2.1). Catalysed by glycine hydroxymethyltransferase: IX46_01500.
2. 5,10-Methylenetetrahydrofolate <=> 5,10-Methenyltetrahydrofolate. 5,10-Methylenetetrahydrofolate + NADP+ <=> 5,10-Methenyltetrahydrofolate + NADPH (R01220, EC 1.5.1.5). Catalysed by methylenetetrahydrofolate dehydrogenase (NADP+) / methenyltetrahydrofolate cyclohydrolase: IX46_02510.
3. 5,10-Methenyltetrahydrofolate <=> 10-Formyltetrahydrofolate. 5,10-Methenyltetrahydrofolate + H2O <=> 10-Formyltetrahydrofolate + H+ (R01655, EC 3.5.4.9). Catalysed by methylenetetrahydrofolate dehydrogenase (NADP+) / methenyltetrahydrofolate cyclohydrolase: IX46_02510.
4. 10-Formyltetrahydrofolate <=> Tetrahydrofolate. Reaction R00943. No gene is listed for this step.

Further reactions:
- L-Methionine => S-Adenosyl-L-methionine. Orthophosphate + Diphosphate + S-Adenosyl-L-methionine <=> ATP + L-Methionine + H2O (R00177, EC 2.5.1.6). Catalysed by S-adenosylmethionine synthetase: IX46_02105.
- 5,10-Methylenetetrahydrofolate <=> Dihydrofolate. dUMP + 5,10-Methylenetetrahydrofolate <=> Dihydrofolate + dTMP (R02101, EC 2.1.1.45). Catalysed by thymidylate synthase: IX46_02275.
- Dihydrofolate <=> Tetrahydrofolate. Tetrahydrofolate + NAD+ <=> Dihydrofolate + NADH + H+ (R00936, EC 1.5.1.3). Catalysed by dihydrofolate reductase: IX46_00745.
- Dihydrofolate <=> Tetrahydrofolate. Tetrahydrofolate + NADP+ <=> Dihydrofolate + NADPH + H+ (R00939, EC 1.5.1.3). Catalysed by dihydrofolate reductase: IX46_00745.
- 5,10-Methylenetetrahydrofolate => 5-Methyltetrahydrofolate. 5-Methyltetrahydrofolate + NAD+ <=> 5,10-Methylenetetrahydrofolate + NADH + H+ (R07168, EC 1.5.1.54). Catalysed by methylenetetrahydrofolate reductase (NADH): metF (IX46_00240).
- 10-Formyltetrahydrofolate <=> Tetrahydrofolate. 10-Formyltetrahydrofolate + 1-(5'-Phosphoribosyl)-5-amino-4-imidazolecarboxamide <=> Tetrahydrofolate + 1-(5'-Phosphoribosyl)-5-formamido-4-imidazolecarboxamide (R04560, EC 2.1.2.3). Catalysed by phosphoribosylaminoimidazolecarboxamide formyltransferase / IMP cyclohydrolase: purH (IX46_00165).
- Folate => Tetrahydrofolate. Tetrahydrofolate + 2 NAD+ <=> Folate + 2 NADH + 2 H+ (R00937, EC 1.5.1.3). Catalysed by dihydrofolate reductase: IX46_00745.
- Folate => Tetrahydrofolate. Tetrahydrofolate + 2 NADP+ <=> Folate + 2 NADPH + 2 H+ (R00940, EC 1.5.1.3). Catalysed by dihydrofolate reductase: IX46_00745.
- Folate <=> Dihydrofolate. Dihydrofolate + NAD+ <=> Folate + NADH + H+ (R02235, EC 1.5.1.3). Catalysed by dihydrofolate reductase: IX46_00745.
- Folate <=> Dihydrofolate. Dihydrofolate + NADP+ <=> Folate + NADPH + H+ (R02236, EC 1.5.1.3). Catalysed by dihydrofolate reductase: IX46_00745.

Other genes on the map:
- IX46_01080: dihydrolipoamide dehydrogenase [K00382; EC 1.8.1.4]
